One subsystem of Generated by homology with MetaCyc database (JunGeng/Microbiota-D3), a genome-scale metabolic model of Bifidobacterium adolescentis ATCC 15703: 5 reactions and 6 genes.

reaction | equation | compartment | EC | gene rule | PMID
fructose-bisphosphate aldolase;fructose-1,6-bisphosphate aldolase;D-fructose-1,6-bisphosphate D-glyceraldehyde-3-phosphate-lyase (glycerone-phosphate-forming);fructose bisphosphate aldolase;D-fructose 1,6-bisphosphate aldolase | beta-D-fructose 1,6-bisphosphate <-> glycerone phosphate + D-glyceraldehyde 3-phosphate | system | 4.1.2.13 | fbaA | -
triose phosphate isomerase;D-glyceraldehyde-3-phosphate aldose-ketose-isomerase;triosephosphate isomerase;triose-phosphate isomerase | D-glyceraldehyde 3-phosphate <-> glycerone phosphate | system | 5.3.1.1 | BAD_RS04470 or tpiA | -
enolase;phosphoglycerate enolase;phosphopyruvate hydratase | 2-phospho-D-glycerate <-> phosphoenolpyruvate + H2O | system | 4.2.1.11 | eno | -
pyruvate kinase | ADP + phosphoenolpyruvate + H+ -> ATP + pyruvate | system | 2.7.1.40 | pyk | -
phosphohexose isomerase;phosphoglucose isomerase;glucose-6-phosphate isomerase;Glucose-6-phosphate isomerase;glucose 6-phosphate isomerase | D-glucose-6-phosphate <-> beta-D-fructofuranose 6-phosphate | system | 5.3.1.9 | pgi | -

Subsystem: glycolysis V (Pyrococcus)